SRR9205539.asm1 (Gibbons-Lab/2021_microbiome_course_data): Glycine, serine and threonine metabolism
Organism: an organism or community that the file does not name
7 reactions and 9 genes.
The model file names no subsystems; reactions are grouped by the subsystem or pathway that their identifiers have in BiGG, VMH, KEGG or MetaCyc, so a group may be only a fragment of its pathway.

1. CHOLD3
   Choline + Nicotinamide adenine dinucleotide phosphate => Betaine aldehyde + H+ + Nicotinamide adenine dinucleotide phosphate - reduced  (cytosol)
   Genes: k141_22_136 or k141_63_254

2. Betaine-aldehyde dehydrogenase (BETALDHx), EC 1.2.1.8
   Betaine aldehyde + H2O + Nicotinamide adenine dinucleotide => Glycine betaine + 2 H+ + Nicotinamide adenine dinucleotide - reduced  (cytosol)
   Rhea 15305, 15306; KEGG R02565; MetaNetX MNXR96237

3. Glycine-cleavage complex (GCCa), EC 1.4.4.2
   Glycine + H+ + Lipoylprotein S2X => S Aminomethyldihydrolipoylprotein CH6NS2X + CO2  (cytosol)
   Genes: k141_39_262 or (k141_22_15 and k141_39_262) or (k141_39_262 and k141_39_323) or (k141_39_262 and k141_39_323 and k141_69_171)
   KEGG R03425; MetaNetX MNXR100067

4. 2-Oxobutanoate dehydrogenase, cytosolic (OBDHc)
   2-Oxobutanoate + Coenzyme A + Nicotinamide adenine dinucleotide => CO2 + Nicotinamide adenine dinucleotide - reduced + Propanoyl-CoA  (cytosol)
   Genes: k141_12_1 or k141_69_171
   Rhea 33223, 33224; MetaNetX MNXR102133

5. SERDA
   L-Serine => 2-aminoprop-2-enoate + H2O + H+  (cytosol)
   Genes: k141_22_64

6. APDH
   2-aminoprop-2-enoate + H2O + H+ => Ammonium + Pyruvate  (cytosol)

7. Serine racemase (SERR), EC 5.1.1.10, 5.1.1.18
   L-Serine <=> D-Serine  (cytosol)
   Genes: k141_5_40
   Rhea 10980, 10981; KEGG R00589; MetaNetX MNXR104348